Aminobenzoate degradation in Cytophaga hutchinsonii (strain ATCC 33406 / NCIMB 9469)
Subsystem of Path2Models BMID000000140206, a genome-scale metabolic model of Cytophaga hutchinsonii (strain ATCC 33406 / NCIMB 9469). It holds 5 reactions and 4 genes.
The model assigns no subsystems; reactions are grouped by the KEGG pathway of their KEGG reaction, so a group may be only a fragment of its pathway. Arrows are two-way because the pipeline did not curate directions.

reaction | equation | compartment | EC | gene rule | PMID
MNXR1863_i: (S)-3-Hydroxybutanoyl-CoA hydro-lyase | H2O + crotonoyl-CoA(4-) <-> (S)-3-hydroxybutanoyl-CoA(4-) | intracellular | 4.2.1.-, 4.2.1.116, 4.2.1.17, 4.2.1.55 | CHU_0017 | -
MNXR60528_i: R07833 | CoA + 3-hydroxy-5- oxohexanoyl-CoA <-> acetyl-CoA(4-) + (S)-3-hydroxybutanoyl-CoA(4-) | intracellular | 2.3.1.- | CHU_2452 | -
MNXR59847_i: R05420 | H2O + 4-sulfomuconolactone <-> H(+) + maleylacetate + HSO(3)(-) | intracellular | 3.1.1.-, 3.1.1.92 | CHU_1249 | -
MNXR17506_i: R07730 | 3-hydroxyanthranilate <-> 2-hydroxylaminobenzoate | intracellular | 5.4.99.- | - | -
MNXR17503_i: R07727 | H2O + 2-hydroxylaminobenzoate + 2 NADP(+) <-> 2 H(+) + 2 NADPH + 2-nitrobenzoate | intracellular | 1.7.1.- | MetaCyc_GJ83_1059_MONOMER | -